# Lipopolysaccharide biosynthesis - Cedecea neteri M006
KEGG pathway cem00540
Organism: Cedecea neteri M006 (Prokaryotes > Bacteria > Enterobacteria > Cedecea)
The steps and any description are KEGG's general ones. This genome's genes are matched to them by orthology.
Class: Metabolism > Glycan biosynthesis and metabolism

Lipopolysaccharide (LPS) is the major component of the outer membrane of Gram-negative bacteria consisting of three domains: a hydrophobic anchor called lipid A, a non-repeating core oligosaccharide (OS) and a repetitive glycan polymer called O-antigen or O-polysaccharide (O-PS). The enzymes for the biosynthesis of lipid A are well conserved among Gram-negative bacterial species. The core OS connecting lipid A with O-antigen is divided into inner and outer parts. Five core types, K-12 and R1-R4, are identified in Escherichia coli, with the common inner part composed of Kdo (ketodeoxyoctulosonic acid) and Hep (heptose) residues and the outer part made of various sugar residues. O-antigen is the most variable part used for serotyping of pathogenic Escherichia coli, where about 170 types are known. All three domains are involved in toxicity, pathogenicity, antimicrobial resistance and other activities.

## KDO2-lipid A biosynthesis, Raetz pathway, LpxL-LpxM type (module M00060, complete in this genome)
1. UDP-N-acetyl-alpha-D-glucosamine => UDP-3-O-(3-hydroxytetradecanoyl)-N-acetylglucosamine. (3R)-3-Hydroxytetradecanoyl-[acyl-carrier protein] + UDP-N-acetyl-alpha-D-glucosamine <=> Acyl-carrier protein + UDP-3-O-(3-hydroxytetradecanoyl)-N-acetylglucosamine (R04567, EC 2.3.1.129). Catalysed by UDP-N-acetylglucosamine acyltransferase: LH23_09330.
2. UDP-3-O-(3-hydroxytetradecanoyl)-N-acetylglucosamine => UDP-3-O-(3-hydroxytetradecanoyl)-D-glucosamine. UDP-3-O-(3-hydroxytetradecanoyl)-N-acetylglucosamine + H2O <=> UDP-3-O-(3-hydroxytetradecanoyl)-D-glucosamine + Acetate (R04587, EC 3.5.1.108). Catalysed by UDP-3-O-[3-hydroxymyristoyl] N-acetylglucosamine deacetylase: lpxC (LH23_08975).
3. UDP-3-O-(3-hydroxytetradecanoyl)-D-glucosamine => UDP-2,3-bis(3-hydroxytetradecanoyl)glucosamine. UDP-3-O-(3-hydroxytetradecanoyl)-D-glucosamine + (3R)-3-Hydroxytetradecanoyl-[acyl-carrier protein] <=> UDP-2,3-bis(3-hydroxytetradecanoyl)glucosamine + Acyl-carrier protein (R04550, EC 2.3.1.191). Catalysed by UDP-3-O-[3-hydroxymyristoyl] glucosamine N-acyltransferase: lpxD (LH23_09320).
4. UDP-2,3-bis(3-hydroxytetradecanoyl)glucosamine => Lipid X. UDP-2,3-bis(3-hydroxytetradecanoyl)glucosamine + H2O <=> UMP + Lipid X (R04549, EC 3.6.1.54). Catalysed by UDP-2,3-diacylglucosamine hydrolase: LH23_22565.
5. UDP-2,3-bis(3-hydroxytetradecanoyl)glucosamine + Lipid X => Lipid A disaccharide. UDP-2,3-bis(3-hydroxytetradecanoyl)glucosamine + Lipid X <=> UDP + Lipid A disaccharide (R04606, EC 2.4.1.182). Catalysed by lipid-A-disaccharide synthase: lpxB (LH23_09335).
6. Lipid A disaccharide => 2,3,2'3'-Tetrakis(3-hydroxytetradecanoyl)-D-glucosaminyl-1,6-beta-D-glucosamine 1,4'-bisphosphate. ATP + Lipid A disaccharide <=> ADP + 2,3,2'3'-Tetrakis(3-hydroxytetradecanoyl)-D-glucosaminyl-1,6-beta-D-glucosamine 1,4'-bisphosphate (R04657, EC 2.7.1.130). Catalysed by tetraacyldisaccharide 4'-kinase: lpxK (LH23_12785).
7. 2,3,2'3'-Tetrakis(3-hydroxytetradecanoyl)-D-glucosaminyl-1,6-beta-D-glucosamine 1,4'-bisphosphate => 3-Deoxy-D-manno-octulosonyl-lipid IV(A). 2,3,2'3'-Tetrakis(3-hydroxytetradecanoyl)-D-glucosaminyl-1,6-beta-D-glucosamine 1,4'-bisphosphate + CMP-3-deoxy-D-manno-octulosonate <=> 3-Deoxy-D-manno-octulosonyl-lipid IV(A) + CMP (R04658, EC 2.4.99.12). Catalysed by 3-deoxy-D-manno-octulosonic-acid transferase: LH23_05570.
8. 3-Deoxy-D-manno-octulosonyl-lipid IV(A) => KDO2-lipid IVA. 3-Deoxy-D-manno-octulosonyl-lipid IV(A) + CMP-3-deoxy-D-manno-octulosonate <=> KDO2-lipid IVA + CMP (R05074, EC 2.4.99.13). Catalysed by 3-deoxy-D-manno-octulosonic-acid transferase: LH23_05570.
9. KDO2-lipid IVA => Lauroyl-KDO2-lipid IV(A). Dodecanoyl-[acyl-carrier protein] + KDO2-lipid IVA <=> Lauroyl-KDO2-lipid IV(A) + Acyl-carrier protein (R05146, EC 2.3.1.241). Catalysed by Kdo2-lipid IVA lauroyltransferase/acyltransferase: LH23_13510.
10. Lauroyl-KDO2-lipid IV(A) => KDO2-lipid A. Tetradecanoyl-[acp] + Lauroyl-KDO2-lipid IV(A) <=> KDO2-lipid A + Acyl-carrier protein (R05075, EC 2.3.1.243). Catalysed by lauroyl-Kdo2-lipid IVA myristoyltransferase: LH23_19320.

## Further reactions
  Undecaprenyl phosphate alpha-L-Ara4N + 2,3,2'3'-Tetrakis(3-hydroxytetradecanoyl)-D-glucosaminyl-1,6-beta-D-glucosamine 1,4'-bisphosphate => Lipid IIA. Undecaprenyl phosphate alpha-L-Ara4N + 2,3,2'3'-Tetrakis(3-hydroxytetradecanoyl)-D-glucosaminyl-1,6-beta-D-glucosamine 1,4'-bisphosphate <=> Lipid IIA + di-trans,poly-cis-Undecaprenyl phosphate (R09773, EC 2.4.2.43). Catalysed by 4-amino-4-deoxy-L-arabinose transferase: arnT (LH23_15435).
  Lipid IIA => Lipid IIB. Palmitoylphosphatidylcholine + Lipid IIA <=> 2-Acyl-sn-glycero-3-phosphocholine + Lipid IIB (R12206, EC 2.3.1.251). Catalysed by lipid IVA palmitoyltransferase: pagP (LH23_11330).
  2,3,2'3'-Tetrakis(3-hydroxytetradecanoyl)-D-glucosaminyl-1,6-beta-D-glucosamine 1,4'-bisphosphate => Lipid IVB. Palmitoylphosphatidylcholine + 2,3,2'3'-Tetrakis(3-hydroxytetradecanoyl)-D-glucosaminyl-1,6-beta-D-glucosamine 1,4'-bisphosphate <=> 2-Acyl-sn-glycero-3-phosphocholine + Lipid IVB (R12187, EC 2.3.1.251). Catalysed by lipid IVA palmitoyltransferase: pagP.
  Undecaprenyl phosphate alpha-L-Ara4N + Lipid IVB => Lipid IIB. Undecaprenyl phosphate alpha-L-Ara4N + Lipid IVB <=> Lipid IIB + di-trans,poly-cis-Undecaprenyl phosphate (R12207, EC 2.4.2.43). Catalysed by 4-amino-4-deoxy-L-arabinose transferase: arnT.
  Deacyl-lipid IVA => Deacyl-lipid IVB. Palmitoylphosphatidylcholine + Deacyl-lipid IVA <=> 2-Acyl-sn-glycero-3-phosphocholine + Deacyl-lipid IVB (R12200, EC 2.3.1.251). Catalysed by lipid IVA palmitoyltransferase: pagP.
  KDO2-lipid IVA => (9Z)-Hexadec-9-enoyl-KDO2-lipid IV(A). Hexadecenoyl-[acyl-carrier protein] + KDO2-lipid IVA <=> (9Z)-Hexadec-9-enoyl-KDO2-lipid IV(A) + Acyl-carrier protein (R10906, EC 2.3.1.242). Catalysed by KDO2-lipid IV(A) palmitoleoyltransferase: LH23_09930.
  (9Z)-Hexadec-9-enoyl-KDO2-lipid IV(A) => Palmitoleoyl-myristoyl-KDO2-lipid A. Tetradecanoyl-[acp] + (9Z)-Hexadec-9-enoyl-KDO2-lipid IV(A) <=> Palmitoleoyl-myristoyl-KDO2-lipid A + Acyl-carrier protein (R12197, EC 2.3.1.243). Catalysed by lauroyl-Kdo2-lipid IVA myristoyltransferase: LH23_19320.
  Undecaprenyl phosphate alpha-L-Ara4N + KDO2-lipid A => alpha-Kdo-(2->4)-alpha-Kdo-(2->6)-[4-P-L-Ara4N]-lipid A. KDO2-lipid A + Undecaprenyl phosphate alpha-L-Ara4N <=> alpha-Kdo-(2->4)-alpha-Kdo-(2->6)-[4-P-L-Ara4N]-lipid A + di-trans,poly-cis-Undecaprenyl phosphate (R09781, EC 2.4.2.43). Catalysed by 4-amino-4-deoxy-L-arabinose transferase: arnT.
  KDO2-lipid A => KDO2-lipid A 1-diphosphate. di-trans,poly-cis-Undecaprenyl diphosphate + KDO2-lipid A <=> di-trans,poly-cis-Undecaprenyl phosphate + KDO2-lipid A 1-diphosphate (R11186, EC 2.7.4.29). Catalysed by Kdo2-lipid A phosphotransferase: LH23_21300.
  KDO2-lipid A => PEtN-KDO2-lipid A. Phosphatidylethanolamine + KDO2-lipid A <=> 1,2-Diacyl-sn-glycerol + PEtN-KDO2-lipid A (R11204, EC 2.7.8.42). Catalysed by KDO II ethanolaminephosphotransferase: LH23_04870.
  KDO2-lipid A => (S)-2-Hydroxymyristate-modified lipid A. KDO2-lipid A + 2-Oxoglutarate + Oxygen <=> (S)-2-Hydroxymyristate-modified lipid A + Succinate + CO2 (R12210, EC 1.14.11.-). Catalysed by beta-hydroxylase: LH23_19855, LH23_20900.
  KDO2-lipid A => C16-KDO2-lipid A. Palmitoylphosphatidylcholine + KDO2-lipid A <=> 2-Acyl-sn-glycero-3-phosphocholine + C16-KDO2-lipid A (R12211, EC 2.3.1.251). Catalysed by lipid IVA palmitoyltransferase: pagP.
  Octadecanoyl-[acyl-carrier protein] + H. pylori KDO2-lipid IVA <=> Stearoyl-KDO2-lipid IVA + Acyl-carrier protein (R12193, EC 2.3.1.-). Catalysed by Kdo2-lipid IVA lauroyltransferase/acyltransferase: LH23_13510.
  3-Deoxy-D-manno-octulosonyl-lipid IV(A) + CMP-3-deoxy-D-manno-octulosonate <=> Di[3-deoxy-D-manno-octulosonyl]-lipid IV(A) + CMP (R06285, EC 2.4.99.13). Catalysed by 3-deoxy-D-manno-octulosonic-acid transferase: LH23_05570.

## Other genes on the map
  LH23_05615: ADP-heptose--LPS heptosyltransferase [K02841; EC 2.4.99.23]
  LH23_05620: ADP-heptose--LPS heptosyltransferase [K02843; EC 2.4.99.24]
  LH23_05580: heptose kinase [K02848; EC 2.7.1.235]
  LH23_05820: hypothetical protein [K19353; EC 2.7.8.-]
  LH23_05600: lipopolysaccharide core heptosyltransferase RfaQ [K02849; EC 2.4.99.25]
  LH23_05575: glucosyltransferase I RfaG [K02844; EC 2.4.1.-]
  LH23_05585: lipopolysaccharide 1,2-glucosyltransferase [K03276; EC 2.4.1.-]
  LH23_21385: hypothetical protein [K03276; EC 2.4.1.-]
  LH23_05590: lipopolysaccharide 1,2-glucosyltransferase [K03279; EC 2.4.1.58]
  LH23_05610: ligase [K02847; EC 2.4.99.26]

## Modules complete in this genome
  KDO2-lipid A biosynthesis, Raetz pathway, LpxL-LpxM type (M00060)
